One subsystem of Lactobacillus ruminis strain GRL1172 (Tjmoutinho/Lactobacillus), a genome-scale metabolic model of Ligilactobacillus ruminis: 3 reactions and 2 genes.
The model file names no subsystems; reactions are grouped by the subsystem or pathway that their identifiers have in BiGG, VMH, KEGG or MetaCyc, so a group may be only a fragment of its pathway.

- H2O + LacCer ⇌ Galactose + Glucocerebroside in the cytosol. beta-D-Galactosyl-1,4-beta-D-glucosylceramide galactohydrolase (EC 3.2.1.23), encoded by 1623_._15_._peg_._2059.
- H2O + LacCer ⇌ beta D-Galactose + Glucocerebroside in the cytosol. beta-D-Galactosyl-1,4-beta-D-glucosylceramide galactohydrolase (EC 3.2.1.23), encoded by 1623_._15_._peg_._2059.
- Neu5Ac + Cerebroside ⇌ H2O + GM4 in the cytosol. Acylneuraminyl hydrolase (EC 3.2.1.18), encoded by 1623_._15_._peg_._1480.

Genes: 1623_._15_._peg_._2059, 1623_._15_._peg_._1480

Subsystem: Sphingolipid metabolism